One subsystem of bin_13_unicycler (gzampieri/coco_paper), a genome-scale metabolic model of an organism or community that the file does not name: 10 reactions and 5 genes.
The model file names no subsystems; reactions are grouped by the subsystem or pathway that their identifiers have in BiGG, VMH, KEGG or MetaCyc, so a group may be only a fragment of its pathway.

reaction | equation | compartment | EC | gene rule | PMID
Murein D,D-carboxypeptidase (murein5p3p) (periplasm) | H2O + Two linked disacharide pentapeptide and tripeptide murein units (uncrosslinked, middle of chain) => D-Alanine + Two linked disacharide tetrapeptide and tripeptide murein units (uncrosslinked, middle of chain) | periplasm | 3.4.16.4 | bin_13_unicycler__4_121 | -
Murein polymerizing transglycosylase | 2 Undecaprenyl-diphospho-N-acetylmuramoyl-(N-acetylglucosamine)-L-ala-D-glu-meso-2,6-diaminopimeloyl-D-ala-D-ala [cytosol] => 2 H+ [cytosol] + 2 Undecaprenyl diphosphate [cytosol] + Two linked disacharide pentapeptide murein units (uncrosslinked, middle of chain) [periplasm] | several | - | bin_13_unicycler__1_434 or bin_13_unicycler__1_444 | -
Murein crosslinking transpeptidase 1A:(A2pm->D-ala) (periplasm) | Two linked disacharide pentapeptide murein units (uncrosslinked, middle of chain) => D-Alanine + Two disacharide linked murein units, pentapeptide crosslinked tetrapeptide (A2pm->D-ala) (middle of chain) | periplasm | - | bin_13_unicycler__2_221 or bin_13_unicycler__2_98 | -
Murein D,D-carboxypeptidase (murein5px4p) (periplasm) | H2O + Two disacharide linked murein units, pentapeptide crosslinked tetrapeptide (A2pm->D-ala) (middle of chain) => D-Alanine + Two disacharide linked murein units, tetrapeptide corsslinked tetrapeptide (A2pm->D-ala) (middle of chain) | periplasm | 3.4.16.4 | bin_13_unicycler__4_121 | -
Murein crosslinking transpeptidase 1B:(A2pm->A2pm) (periplasm) | Two linked disacharide pentapeptide murein units (uncrosslinked, middle of chain) => D-Alanyl-D-alanine + Two disacharide linked murein units, pentapeptide corsslinked tripeptide (A2pm->A2pm) (middle of chain) | periplasm | - | bin_13_unicycler__2_98 | -
Murein D,D-carboxypeptidase (murein5p5p) (periplasm) | H2O + Two linked disacharide pentapeptide murein units (uncrosslinked, middle of chain) => D-Alanine + Two linked disacharide pentapeptide and tetrapeptide murein units (uncrosslinked, middle of chain) | periplasm | 3.4.16.4 | bin_13_unicycler__4_121 | -
Murein D,D-carboxypeptidase (murein5p4p) (periplasm) | H2O + Two linked disacharide pentapeptide and tetrapeptide murein units (uncrosslinked, middle of chain) => D-Alanine + Two linked disacharide tetrapeptide murein units (uncrosslinked, middle of chain) | periplasm | 3.4.16.4 | bin_13_unicycler__4_121 | -
Murein polymerizing transglycosylase 2 (three linked units) | Undecaprenyl-diphospho-N-acetylmuramoyl-(N-acetylglucosamine)-L-ala-D-glu-meso-2,6-diaminopimeloyl-D-ala-D-ala [cytosol] + Two linked disacharide pentapeptide murein units (uncrosslinked, middle of chain) [periplasm] => H+ [cytosol] + Undecaprenyl diphosphate [cytosol] + Three linked disacharide pentapeptide murein units (uncrosslinked, middle of chain) [periplasm] | several | - | bin_13_unicycler__1_444 | -
Murein crosslinking transpeptidase 1A:(A2pm->D-ala) (periplasm) | Three linked disacharide pentapeptide murein units (uncrosslinked, middle of chain) => 2 D-Alanine + Three disacharide linked murein units (pentapeptide crosslinked tetrapeptide (A2pm->D-ala) tetrapeptide corsslinked tetrapeptide (A2pm->D-ala)) (middle of chain) | periplasm | - | bin_13_unicycler__2_221 or bin_13_unicycler__2_98 | -
Murein D,D-carboxypeptidase (murein5px4px4p) (periplasm) | H2O + Three disacharide linked murein units (pentapeptide crosslinked tetrapeptide (A2pm->D-ala) tetrapeptide corsslinked tetrapeptide (A2pm->D-ala)) (middle of chain) => D-Alanine + Three disacharide linked murein units (tetrapeptide crosslinked tetrapeptide (A2pm->D-ala) & tetrapeptide corsslinked tetrapeptide (A2pm->D-ala)) (middle of chain) | periplasm | 3.4.16.4 | bin_13_unicycler__4_121 | -

Subsystem: Murein Biosynthesis